Path2Models BMID000000141576: Phenylpropanoid biosynthesis
Organism: Listeria monocytogenes serovar 1/2a (strain ATCC BAA-679 / EGD-e)
1 reaction and 3 genes.
The model assigns no subsystems; reactions are grouped by the KEGG pathway of their KEGG reaction, so a group may be only a fragment of its pathway. Arrows are two-way because the pipeline did not curate directions.

reaction | equation | compartment | EC | gene rule | PMID
MNXR942_i: beta-D-Glucosyl-2-coumarinate glucohydrolase | H2O + cis-beta-D-glucosyl-2-hydroxycinnamate <-> cis-2-coumarate + D-glucopyranose | intracellular | 3.2.1.21 | lmo0372 or lmo1729 or lmo2781 | -